One subsystem of SRR9222438.asm1 (Gibbons-Lab/2021_microbiome_course_data), a genome-scale metabolic model of an organism or community that the file does not name: 5 reactions and 3 genes.
The model file names no subsystems; reactions are grouped by the subsystem or pathway that their identifiers have in BiGG, VMH, KEGG or MetaCyc, so a group may be only a fragment of its pathway.

- ATP + Deamino-NAD+ + L-Glutamine + H2O -> AMP + L-Glutamate + H+ + NAD+ + Diphosphate in the cytosol. Nicotinate-mononucleotide adenylyltransferase (EC 6.3.5.1), encoded by k141_11_24.
- H2O + NMN -> Phosphate + N Ribosylnicotinamide in the cytosol. Nicotinamide ribonucleotide phosphohydrolase (EC 3.1.3.-, 3.1.3.5), encoded by k141_13_75.
- Phosphate + N Ribosylnicotinamide <-> H+ + Nicotinamide + Alpha-D-Ribose 1-phosphate in the cytosol. Purine nucleoside phosphorylase (EC 2.4.2.1), encoded by k141_43_500.
- H+ + Nicotinate + Alpha-D-Ribose 1-phosphate -> Nicotinate D-ribonucleoside + Phosphate in the cytosol. Nucleotide phosphatase (EC 2.4.2.1), encoded by k141_43_500.
- H2O + Nicotinate D-ribonucleotide -> Nicotinate D-ribonucleoside + Phosphate in the cytosol. 5'-nucleotidase (EC 3.1.3.-, 3.1.3.5), encoded by k141_13_75.

Genes: k141_11_24, k141_13_75, k141_43_500

Subsystem: NAD Metabolism